1316412.3 (emmamglass/PATHGENN): Fatty acid elongation
Organism: Streptococcus sp. HSISS3
13 reactions and 3 genes.
The model file names no subsystems; reactions are grouped by the subsystem or pathway that their identifiers have in BiGG, VMH, KEGG or MetaCyc, so a group may be only a fragment of its pathway.
Gene identifiers with a prefix, such as msd:MYSTI_05634, appear to be sequence matches in KEGG and can belong to other species.

reaction | equation | compartment | EC | gene rule | PMID
rxn19982_c: 3-ketoacyl-CoA thiolase | 3-Oxododecanoyl-CoA + CoA <=> Acetyl-CoA + Decanoyl-CoA | cytosol | 2.3.1.16 | msd:MYSTI_05634 | -
rxn19980_c: Acetyl-Coa C-Acyltransferase, Putative / 3-Ketoacyl-Coa Thiolase, Putative | Acetyl-CoA + Butyryl-CoA <=> 3-Oxohexanoyl-CoA + CoA | cytosol | 2.3.1.16, 2.3.1.9 | msd:MYSTI_05634 or sez:Sez_1399 | -
rxn19979_c: 3-ketoacyl-CoA thiolase | 3-Oxopalmitoyl-CoA + CoA <=> Acetyl-CoA + Myristoyl-CoA | cytosol | 2.3.1.155, 2.3.1.16 | msd:MYSTI_05634 | -
rxn19989_c: Acetyl-Coa C-Acyltransferase, Putative / 3-Ketoacyl-Coa Thiolase, Putative | Acetyl-CoA + Hexanoyl-CoA <=> 3-Oxooctanoyl-CoA + CoA | cytosol | 2.3.1.16 | msd:MYSTI_05634 | -
rxn19986_c: 3-ketoacyl-CoA thiolase | 3-Oxotetradecanoyl-CoA + CoA <=> Acetyl-CoA + Lauroyl-CoA | cytosol | 2.3.1.16 | msd:MYSTI_05634 | -
rxn19988_c: 3-ketoacyl-CoA thiolase | 3-Oxodecanoyl-CoA + CoA <=> Acetyl-CoA + Octanoyl-CoA | cytosol | 2.3.1.16 | msd:MYSTI_05634 | -
rxn34729_c: Enoyl-Coa Hydratase (C8:0) | (S)-Hydroxyoctanoyl-CoA <=> H2O + (2E)-Octenoyl-CoA | cytosol | 4.2.1.17, 4.2.1.74 | dex:HWD60_13890 | -
rxn34728_c: Enoyl-Coa Hydratase (C6:0) | (S)-Hydroxyhexanoyl-CoA <=> H2O + (2E)-Hexenoyl-CoA | cytosol | 4.2.1.-, 4.2.1.17, 4.2.1.74 | dex:HWD60_13890 | -
rxn34732_c: Enoyl-Coa Hydratase (C14:0) | (S)-3-Hydroxytetradecanoyl-CoA <=> H2O + (2E)-Tetradecenoyl-CoA | cytosol | 4.2.1.17, 4.2.1.74 | dex:HWD60_13890 | -
rxn34731_c: Enoyl-Coa Hydratase (C12:0) | (S)-3-Hydroxydodecanoyl-CoA <=> H2O + (2E)-Dodecenoyl-CoA | cytosol | 4.2.1.17, 4.2.1.74 | dex:HWD60_13890 | -
rxn34730_c: Enoyl-Coa Hydratase (C10:0) | (S)-Hydroxydecanoyl-CoA <=> H2O + (2E)-Decenoyl-CoA | cytosol | 4.2.1.17, 4.2.1.74 | dex:HWD60_13890 | -
rxn06216_c: (3S)-3-Hydroxyacyl-CoA hydro-lyase | (S)-3-Hydroxyacyl-CoA <=> trans-2-Enoyl-CoA + H2O | cytosol | 4.2.1.-, 4.2.1.134, 4.2.1.17 | dex:HWD60_13890 | -
rxn34733_c: Enoyl-Coa Hydratase (C16:0) | (S)-3-Hydroxyhexadecanoyl-CoA <=> H2O + (2E)-Hexadecenoyl-CoA | cytosol | 4.2.1.17, 4.2.1.74 | dex:HWD60_13890 | -